# Biosynthesis of cofactors - Helicobacter bizzozeronii
KEGG pathway hbi01240
Organism: Helicobacter bizzozeronii (Prokaryotes > Bacteria > Campylobacterota > Helicobacter)
Genes are placed on KEGG's reference pathway by orthology. The organism may not use every step.
Class: Pathway map

[Heme biosynthesis, plants and bacteria, glutamate => heme (module M00121, complete in this genome)]
Step 1: L-Glutamate => L-Glutamyl-tRNA(Glu). tRNA(Glu) + L-Glutamate + ATP <=> L-Glutamyl-tRNA(Glu) + Diphosphate + AMP (R05578, EC 6.1.1.17). Catalysed by glutamyl-tRNA synthetase: HBZC1_05140, HBZC1_11750, HBZC1_11760.
Step 2: L-Glutamyl-tRNA(Glu) => (S)-4-Amino-5-oxopentanoate. L-Glutamyl-tRNA(Glu) + NADPH + H+ <=> (S)-4-Amino-5-oxopentanoate + tRNA(Glu) + NADP+ (R04109, EC 1.2.1.70). Catalysed by glutamyl-tRNA reductase: HBZC1_08920.
Step 3: (S)-4-Amino-5-oxopentanoate => 5-Aminolevulinate. 5-Aminolevulinate <=> (S)-4-Amino-5-oxopentanoate (R02272, EC 5.4.3.8). Catalysed by glutamate-1-semialdehyde 2,1-aminomutase: HBZC1_07530.
Step 4: 5-Aminolevulinate => Porphobilinogen. 2 5-Aminolevulinate <=> Porphobilinogen + 2 H2O (R00036, EC 4.2.1.24). Catalysed by porphobilinogen synthase: HBZC1_05570.
Step 5: Porphobilinogen => Hydroxymethylbilane. 4 Porphobilinogen + H2O <=> Hydroxymethylbilane + 4 Ammonia (R00084, EC 2.5.1.61). Catalysed by hydroxymethylbilane synthase: HBZC1_08950.
Step 6: Hydroxymethylbilane => Uroporphyrinogen III. Hydroxymethylbilane <=> Uroporphyrinogen III + H2O (R03165, EC 4.2.1.75). Catalysed by uroporphyrinogen-III synthase: HBZC1_01740.
Step 7: Uroporphyrinogen III => Coproporphyrinogen III. Uroporphyrinogen III <=> Coproporphyrinogen III + 4 CO2 (R03197, EC 4.1.1.37). Catalysed by uroporphyrinogen decarboxylase: HBZC1_03020.
Step 8: Coproporphyrinogen III => Protoporphyrinogen IX. Coproporphyrinogen III + 2 S-Adenosyl-L-methionine <=> Protoporphyrinogen IX + 2 CO2 + 2 L-Methionine + 2 5'-Deoxyadenosine (R06895, EC 1.3.98.3). Catalysed by oxygen-independent coproporphyrinogen III oxidase: HBZC1_05870.
Step 9: Protoporphyrinogen IX => Protoporphyrin. Protoporphyrinogen IX + 3 Acceptor <=> Protoporphyrin + 3 Reduced acceptor (R12605, EC 1.3.99.-). Catalysed by protoporphyrinogen IX oxidase: HBZC1_13670.
Step 10: Protoporphyrin => Heme. Protoporphyrin + Fe2+ <=> Heme + 2 H+ (R00310, EC 4.98.1.1). Catalysed by protoporphyrin/coproporphyrin ferrochelatase: HBZC1_12970.

[Pyrimidine ribonucleotide biosynthesis, UMP => UDP/UTP,CDP/CTP (module M00052, complete in this genome)]
Step 1: UMP <=> UDP. ATP + UMP <=> ADP + UDP (R00158, EC 2.7.4.22). Catalysed by uridylate kinase: HBZC1_06090.
Step 2: UDP <=> UTP. ATP + UDP <=> ADP + UTP (R00156, EC 2.7.4.6). Catalysed by nucleoside-diphosphate kinase: HBZC1_12430.
Step 3: UTP => CTP. ATP + UTP + Ammonia <=> ADP + Orthophosphate + CTP (R00571, EC 6.3.4.2). Catalysed by CTP synthase: HBZC1_07410. Alternatively: ATP + UTP + L-Glutamine + H2O <=> ADP + Orthophosphate + CTP + L-Glutamate (R00573, EC 6.3.4.2). Catalysed by CTP synthase: HBZC1_07410.
Step 4: CTP <=> CDP. ATP + CDP <=> ADP + CTP (R00570, EC 2.7.4.6). Catalysed by nucleoside-diphosphate kinase: HBZC1_12430.

[Coenzyme A biosynthesis, pantothenate => CoA (module M00120, complete in this genome)]
Step 1: Pantothenate => D-4'-Phosphopantothenate. ATP + Pantothenate <=> ADP + D-4'-Phosphopantothenate (R03018, EC 2.7.1.33). Catalysed by type III pantothenate kinase: HBZC1_18590.
Step 2: D-4'-Phosphopantothenate => (R)-4'-Phosphopantothenoyl-L-cysteine. CTP + D-4'-Phosphopantothenate + L-Cysteine <=> CMP + Diphosphate + (R)-4'-Phosphopantothenoyl-L-cysteine (R04231, EC 6.3.2.5). Catalysed by phosphopantothenoylcysteine decarboxylase / phosphopantothenate---cysteine ligase: HBZC1_08140.
Step 3: (R)-4'-Phosphopantothenoyl-L-cysteine => Pantetheine 4'-phosphate. (R)-4'-Phosphopantothenoyl-L-cysteine <=> Pantetheine 4'-phosphate + CO2 (R03269, EC 4.1.1.36). Catalysed by phosphopantothenoylcysteine decarboxylase / phosphopantothenate---cysteine ligase: HBZC1_08140.
Step 4: Pantetheine 4'-phosphate => Dephospho-CoA. ATP + Pantetheine 4'-phosphate <=> Diphosphate + Dephospho-CoA (R03035, EC 2.7.7.3). Catalysed by pantetheine-phosphate adenylyltransferase: HBZC1_13750.
Step 5: Dephospho-CoA => CoA. ATP + Dephospho-CoA <=> ADP + CoA (R00130, EC 2.7.1.24). Catalysed by dephospho-CoA kinase: HBZC1_08060.

[Biotin biosynthesis, pimeloyl-ACP/CoA => biotin (module M00123, complete in this genome)]
Step 1: Pimeloyl-[acyl-carrier protein] => 8-Amino-7-oxononanoate. Pimeloyl-[acyl-carrier protein] + L-Alanine <=> 8-Amino-7-oxononanoate + Acyl-carrier protein + CO2 (R10124, EC 2.3.1.47). Catalysed by 8-amino-7-oxononanoate synthase: HBZC1_11000.
Step 2: New starting compound: Pimeloyl-CoA => 8-Amino-7-oxononanoate. Pimeloyl-CoA + L-Alanine <=> 8-Amino-7-oxononanoate + CoA + CO2 (R03210, EC 2.3.1.47). Catalysed by 8-amino-7-oxononanoate synthase: HBZC1_11000.
Step 3: 8-Amino-7-oxononanoate => 7,8-Diaminononanoate. S-Adenosyl-L-methionine + 8-Amino-7-oxononanoate <=> S-Adenosyl-4-methylthio-2-oxobutanoate + 7,8-Diaminononanoate (R03231, EC 2.6.1.62). Catalysed by adenosylmethionine---8-amino-7-oxononanoate aminotransferase: HBZC1_06100.
Step 4: 7,8-Diaminononanoate => Dethiobiotin. ATP + 7,8-Diaminononanoate + CO2 <=> ADP + Orthophosphate + Dethiobiotin (R03182, EC 6.3.3.3). Catalysed by dethiobiotin synthetase: HBZC1_05250.
Step 5: Dethiobiotin => Biotin. Dethiobiotin + Sulfur donor + 2 S-Adenosyl-L-methionine + 2 e- + 2 H+ <=> Biotin + 2 L-Methionine + 2 5'-Deoxyadenosine (R01078, EC 2.8.1.6). Catalysed by biotin synthase: HBZC1_07300.

[Molybdenum cofactor biosynthesis, GTP => molybdenum cofactor (module M00880, complete in this genome)]
Step 1: GTP => (8S)-3',8-Cyclo-7,8-dihydroguanosine 5'-triphosphate. GTP + S-Adenosyl-L-methionine + Reduced acceptor <=> (8S)-3',8-Cyclo-7,8-dihydroguanosine 5'-triphosphate + 5'-Deoxyadenosine + L-Methionine + Acceptor (R09394, EC 4.1.99.22). Catalysed by GTP 3',8-cyclase: HBZC1_18290.
Step 2: (8S)-3',8-Cyclo-7,8-dihydroguanosine 5'-triphosphate => Precursor Z. (8S)-3',8-Cyclo-7,8-dihydroguanosine 5'-triphosphate + H2O <=> Precursor Z + Diphosphate (R11372, EC 4.6.1.17). Catalysed by cyclic pyranopterin monophosphate synthase: HBZC1_07080.
Step 3: Precursor Z => Molybdopterin. Precursor Z + 2 Thiocarboxy-[sulfur-carrier protein] <=> Molybdopterin + 2 Sulfur-carrier protein (R09395, EC 2.8.1.12). Catalysed by molybdopterin synthase catalytic subunit: HBZC1_07050.
Step 4: Molybdopterin => Adenylated molybdopterin. ATP + Molybdopterin <=> Diphosphate + Adenylated molybdopterin (R09726, EC 2.7.7.75). Catalysed by molybdopterin adenylyltransferase: HBZC1_07070.
Step 5: Adenylated molybdopterin => Molybdoenzyme molybdenum cofactor. Adenylated molybdopterin + Molybdate <=> Molybdoenzyme molybdenum cofactor + AMP + H2O (R09735, EC 2.10.1.1). Catalysed by molybdopterin molybdotransferase: HBZC1_06840.

[Menaquinone biosynthesis, modified futalosine pathway (module M00931, complete in this genome)]
Step 1: Chorismate => 3-[(1-Carboxyvinyl)oxy]benzoate. Chorismate <=> 3-[(1-Carboxyvinyl)oxy]benzoate + H2O (R10666, EC 4.2.1.151). Catalysed by chorismate dehydratase: HBZC1_06020.
Step 2: 3-[(1-Carboxyvinyl)oxy]benzoate => 6-Amino-6-deoxyfutalosine. S-Adenosyl-L-methionine + 3-[(1-Carboxyvinyl)oxy]benzoate + H2O <=> 6-Amino-6-deoxyfutalosine + L-Methionine + HCO3- (R10667, EC 2.5.1.120). Catalysed by aminodeoxyfutalosine synthase: HBZC1_18300.
Step 3: 6-Amino-6-deoxyfutalosine => Dehypoxanthine futalosine. 6-Amino-6-deoxyfutalosine + H2O <=> Dehypoxanthine futalosine + Adenine (R10668, EC 3.2.2.30). Catalysed by adenosylhomocysteine/aminodeoxyfutalosine nucleosidase: HBZC1_03560.
Step 4: Dehypoxanthine futalosine => Cyclic dehypoxanthine futalosine. Dehypoxanthine futalosine + S-Adenosyl-L-methionine <=> Cyclic dehypoxanthine futalosine + 5'-Deoxyadenosine + L-Methionine (R08588, EC 1.21.98.1). Catalysed by cyclic dehypoxanthinyl futalosine synthase: HBZC1_18320.
Step 5: Cyclic dehypoxanthine futalosine => 1,4-Dihydroxy-6-naphthoate. Cyclic dehypoxanthine futalosine <=> 1,4-Dihydroxy-6-naphthoate + Glycerone (R08589, EC 4.1.99.29). Catalysed by 5,8-dihydroxy-2-naphthoate synthase: HBZC1_18240.

[Adenine ribonucleotide biosynthesis, IMP => ADP,ATP (module M00049, complete in this genome)]
Step 1: IMP => N6-(1,2-Dicarboxyethyl)-AMP. GTP + IMP + L-Aspartate <=> GDP + Orthophosphate + N6-(1,2-Dicarboxyethyl)-AMP (R01135, EC 6.3.4.4). Catalysed by adenylosuccinate synthase: HBZC1_03470.
Step 2: N6-(1,2-Dicarboxyethyl)-AMP => AMP. N6-(1,2-Dicarboxyethyl)-AMP <=> Fumarate + AMP (R01083, EC 4.3.2.2). Catalysed by adenylosuccinate lyase: HBZC1_16230.
Step 3: AMP => ADP. ATP + AMP <=> 2 ADP (R00127, EC 2.7.4.3). Catalysed by adenylate kinase: HBZC1_14430.
Step 4: ADP => ATP. ATP + NDP <=> ADP + Nucleoside triphosphate (R00331, EC 2.7.4.6). Catalysed by nucleoside-diphosphate kinase: HBZC1_12430.

[Riboflavin biosynthesis, plants and bacteria, GTP => riboflavin/FMN/FAD (module M00125, partly present)]
Step 1: GTP => 2,5-Diamino-6-(5-phospho-D-ribosylamino)pyrimidin-4(3H)-one. GTP + 4 H2O <=> Formate + 2,5-Diamino-6-(5-phospho-D-ribosylamino)pyrimidin-4(3H)-one + 2 Orthophosphate (R00425, EC 3.5.4.25). Catalysed by GTP cyclohydrolase II: HBZC1_07010; 3,4-dihydroxy 2-butanone 4-phosphate synthase / GTP cyclohydrolase II: HBZC1_11130.
Step 2: 2,5-Diamino-6-(5-phospho-D-ribosylamino)pyrimidin-4(3H)-one => 5-Amino-6-(5'-phosphoribosylamino)uracil. 2,5-Diamino-6-(5-phospho-D-ribosylamino)pyrimidin-4(3H)-one + H2O <=> 5-Amino-6-(5'-phosphoribosylamino)uracil + Ammonia (R03459, EC 3.5.4.26). Catalysed by diaminohydroxyphosphoribosylaminopyrimidine deaminase / 5-amino-6-(5-phosphoribosylamino)uracil reductase: HBZC1_14350.
Step 3: 5-Amino-6-(5'-phosphoribosylamino)uracil => 5-Amino-6-(5'-phospho-D-ribitylamino)uracil. 5-Amino-6-(5'-phospho-D-ribitylamino)uracil + NADP+ <=> 5-Amino-6-(5'-phosphoribosylamino)uracil + NADPH + H+ (R03458, EC 1.1.1.193). Catalysed by diaminohydroxyphosphoribosylaminopyrimidine deaminase / 5-amino-6-(5-phosphoribosylamino)uracil reductase: HBZC1_14350.
Step 4: 5-Amino-6-(5'-phospho-D-ribitylamino)uracil => 5-Amino-6-(1-D-ribitylamino)uracil. Reaction R07280. No gene is listed for this step.
Step 5: New starting compound: D-Ribulose 5-phosphate => L-3,4-Dihydroxybutan-2-one 4-phosphate. D-Ribulose 5-phosphate <=> L-3,4-Dihydroxybutan-2-one 4-phosphate + Formate (R07281, EC 4.1.99.12). Catalysed by 3,4-dihydroxy 2-butanone 4-phosphate synthase / GTP cyclohydrolase II: HBZC1_11130.
Step 6: 5-Amino-6-(1-D-ribitylamino)uracil + L-3,4-Dihydroxybutan-2-one 4-phosphate => 6,7-Dimethyl-8-(D-ribityl)lumazine. 5-Amino-6-(1-D-ribitylamino)uracil + L-3,4-Dihydroxybutan-2-one 4-phosphate <=> 6,7-Dimethyl-8-(D-ribityl)lumazine + 2 H2O + Orthophosphate (R04457, EC 2.5.1.78). Catalysed by 6,7-dimethyl-8-ribityllumazine synthase: HBZC1_07270.
Step 7: 6,7-Dimethyl-8-(D-ribityl)lumazine => Riboflavin. 2 6,7-Dimethyl-8-(D-ribityl)lumazine <=> Riboflavin + 5-Amino-6-(1-D-ribitylamino)uracil (R00066, EC 2.5.1.9). Catalysed by riboflavin synthase: HBZC1_14740.
Step 8: Riboflavin => FMN. ATP + Riboflavin <=> ADP + FMN (R00549, EC 2.7.1.26). Catalysed by riboflavin kinase / FMN adenylyltransferase: HBZC1_15720.
Step 9: FMN => FAD. ATP + FMN <=> Diphosphate + FAD (R00161, EC 2.7.7.2). Catalysed by riboflavin kinase / FMN adenylyltransferase: HBZC1_15720.

[Pimeloyl-ACP biosynthesis, BioC-BioH pathway, malonyl-ACP => pimeloyl-ACP (module M00572, partly present)]
Step 1: Malonyl-[acyl-carrier protein] => Malonyl-[acp] methyl ester. S-Adenosyl-L-methionine + Malonyl-[acyl-carrier protein] <=> S-Adenosyl-L-homocysteine + Malonyl-[acp] methyl ester (R09543, EC 2.1.1.197). Catalysed by malonyl-CoA O-methyltransferase: HBZC1_00320.
Step 2: Malonyl-[acp] methyl ester => 3-Ketoglutaryl-[acp] methyl ester. Malonyl-[acp] methyl ester + Malonyl-[acyl-carrier protein] <=> 3-Ketoglutaryl-[acp] methyl ester + CO2 + Acyl-carrier protein (R10115, EC 2.3.1.179). Catalysed by 3-oxoacyl-[acyl-carrier-protein] synthase II: HBZC1_13910.
Step 3: 3-Ketoglutaryl-[acp] methyl ester => 3-Hydroxyglutaryl-[acp] methyl ester. 3-Ketoglutaryl-[acp] methyl ester + NADPH + H+ <=> 3-Hydroxyglutaryl-[acp] methyl ester + NADP+ (R10116, EC 1.1.1.100). Catalysed by 3-oxoacyl-[acyl-carrier protein] reductase: HBZC1_10250, HBZC1_13260, HBZC1_13930.
Step 4: 3-Hydroxyglutaryl-[acp] methyl ester => Enoylglutaryl-[acp] methyl ester. 3-Hydroxyglutaryl-[acp] methyl ester <=> Enoylglutaryl-[acp] methyl ester + H2O (R10117, EC 4.2.1.59). Catalysed by 3-hydroxyacyl-[acyl-carrier-protein] dehydratase: HBZC1_12860.
Step 5: Enoylglutaryl-[acp] methyl ester => Glutaryl-[acp] methyl ester. Reaction R10118. No gene is listed for this step.
Step 6: Glutaryl-[acp] methyl ester => 3-Ketopimeloyl-[acp] methyl ester. Glutaryl-[acp] methyl ester + Malonyl-[acyl-carrier protein] <=> 3-Ketopimeloyl-[acp] methyl ester + CO2 + Acyl-carrier protein (R10119, EC 2.3.1.179). Catalysed by 3-oxoacyl-[acyl-carrier-protein] synthase II: HBZC1_13910.
Step 7: 3-Ketopimeloyl-[acp] methyl ester => 3-Hydroxypimeloyl-[acp] methyl ester. 3-Ketopimeloyl-[acp] methyl ester + NADPH + H+ <=> 3-Hydroxypimeloyl-[acp] methyl ester + NADP+ (R10120, EC 1.1.1.100). Catalysed by 3-oxoacyl-[acyl-carrier protein] reductase: HBZC1_10250, HBZC1_13260, HBZC1_13930.
Step 8: 3-Hydroxypimeloyl-[acp] methyl ester => Enoylpimeloyl-[acp] methyl ester. 3-Hydroxypimeloyl-[acp] methyl ester <=> Enoylpimeloyl-[acp] methyl ester + H2O (R10121, EC 4.2.1.59). Catalysed by 3-hydroxyacyl-[acyl-carrier-protein] dehydratase: HBZC1_12860.
Step 9: Enoylpimeloyl-[acp] methyl ester => Pimeloyl-[acyl-carrier protein] methyl ester. Reaction R10122. No gene is listed for this step.
Step 10: Pimeloyl-[acyl-carrier protein] methyl ester => Pimeloyl-[acyl-carrier protein]. Reaction R09725. No gene is listed for this step.

[De novo pyrimidine biosynthesis, glutamine (+ PRPP) => UMP (module M00051, partly present)]
Step 1: L-Glutamine => Carbamoyl phosphate. 2 ATP + L-Glutamine + HCO3- + H2O <=> 2 ADP + Orthophosphate + L-Glutamate + Carbamoyl phosphate (R00575, EC 6.3.5.5). Catalysed by carbamoyl-phosphate synthase large subunit: HBZC1_01970; carbamoyl-phosphate synthase small subunit: HBZC1_00100.
Step 2: Carbamoyl phosphate => N-Carbamoyl-L-aspartate. Carbamoyl phosphate + L-Aspartate <=> Orthophosphate + N-Carbamoyl-L-aspartate (R01397, EC 2.1.3.2). Catalysed by aspartate carbamoyltransferase catalytic subunit: HBZC1_07620.
Step 3: N-Carbamoyl-L-aspartate => (S)-Dihydroorotate. (S)-Dihydroorotate + H2O <=> N-Carbamoyl-L-aspartate (R01993, EC 3.5.2.3). Catalysed by dihydroorotase: HBZC1_02150, HBZC1_15960.
Step 4: (S)-Dihydroorotate => Orotate. (S)-Dihydroorotate + Quinone <=> Orotate + Hydroquinone (R01868, EC 1.3.5.2). Catalysed by dihydroorotate dehydrogenase: HBZC1_04460.
Step 5: Orotate + 5-Phospho-alpha-D-ribose 1-diphosphate => Orotidine 5'-phosphate. Orotidine 5'-phosphate + Diphosphate <=> Orotate + 5-Phospho-alpha-D-ribose 1-diphosphate (R01870, EC 2.4.2.10). Catalysed by orotate phosphoribosyltransferase: HBZC1_00290.
Step 6: Orotidine 5'-phosphate => UMP. Orotidine 5'-phosphate <=> UMP + CO2 (R00965, EC 4.1.1.23). Catalysed by orotidine-5'-phosphate decarboxylase: HBZC1_07250.

[NAD biosynthesis, aspartate => quinolinate => NAD (module M00115, partly present)]
Step 1: L-Aspartate => Iminoaspartate. Reaction R00481 or R07410 or R07407. No gene is listed for this step.
Step 2: Iminoaspartate => Quinolinate. Quinolinate + 2 H2O + Orthophosphate <=> Iminoaspartate + Glycerone phosphate (R04292, EC 2.5.1.72). Catalysed by quinolinate synthase: HBZC1_11650.
Step 3: Quinolinate => Nicotinate D-ribonucleotide. Nicotinate D-ribonucleotide + Diphosphate + CO2 <=> Quinolinate + 5-Phospho-alpha-D-ribose 1-diphosphate (R03348, EC 2.4.2.19). Catalysed by nicotinate-nucleotide pyrophosphorylase (carboxylating): HBZC1_11640.
Step 4: Nicotinate D-ribonucleotide => Deamino-NAD+. ATP + Nicotinate D-ribonucleotide <=> Diphosphate + Deamino-NAD+ (R03005, EC 2.7.7.18). Catalysed by nicotinate-nucleotide adenylyltransferase: HBZC1_14700.
Step 5: Deamino-NAD+ => NAD+. ATP + Deamino-NAD+ + Ammonia <=> AMP + Diphosphate + NAD+ (R00189, EC 6.3.1.5). Catalysed by NAD+ synthase: HBZC1_05390.

[Pantothenate biosynthesis, valine/L-aspartate => pantothenate (module M00119, partly present)]
Step 1: L-Valine <=> 3-Methyl-2-oxobutanoic acid. L-Valine + 2-Oxoglutarate <=> 3-Methyl-2-oxobutanoic acid + L-Glutamate (R01214, EC 2.6.1.42). Catalysed by branched-chain amino acid aminotransferase: HBZC1_02180, HBZC1_12410.
Step 2: 3-Methyl-2-oxobutanoic acid => 2-Dehydropantoate. 5,10-Methylenetetrahydrofolate + 3-Methyl-2-oxobutanoic acid + H2O <=> Tetrahydrofolate + 2-Dehydropantoate (R01226, EC 2.1.2.11). Catalysed by 3-methyl-2-oxobutanoate hydroxymethyltransferase: HBZC1_06400.
Step 3: 2-Dehydropantoate => (R)-Pantoate. Reaction R02472. No gene is listed for this step.
Step 4: New starting compound: L-Aspartate => beta-Alanine. L-Aspartate <=> beta-Alanine + CO2 (R00489, EC 4.1.1.11). Catalysed by aspartate 1-decarboxylase: HBZC1_05280.
Step 5: (R)-Pantoate + beta-Alanine => Pantothenate. ATP + (R)-Pantoate + beta-Alanine <=> AMP + Diphosphate + Pantothenate (R02473, EC 6.3.2.1). Catalysed by pantoate--beta-alanine ligase: HBZC1_07240.

[C1-unit interconversion, prokaryotes (module M00140, partly present)]
Step 1: Tetrahydrofolate => 5,10-Methylenetetrahydrofolate. 5,10-Methylenetetrahydrofolate + Glycine + H2O <=> Tetrahydrofolate + L-Serine (R00945, EC 2.1.2.1). Catalysed by glycine hydroxymethyltransferase: HBZC1_02050.
Step 2: 5,10-Methylenetetrahydrofolate <=> 5,10-Methenyltetrahydrofolate. 5,10-Methylenetetrahydrofolate + NADP+ <=> 5,10-Methenyltetrahydrofolate + NADPH (R01220, EC 1.5.1.5). Catalysed by methylenetetrahydrofolate dehydrogenase (NADP+) / methenyltetrahydrofolate cyclohydrolase: HBZC1_03300.
Step 3: 5,10-Methenyltetrahydrofolate <=> 10-Formyltetrahydrofolate. 5,10-Methenyltetrahydrofolate + H2O <=> 10-Formyltetrahydrofolate + H+ (R01655, EC 3.5.4.9). Catalysed by methylenetetrahydrofolate dehydrogenase (NADP+) / methenyltetrahydrofolate cyclohydrolase: HBZC1_03300.
Step 4: 10-Formyltetrahydrofolate => Tetrahydrofolate. Reaction R00943. No gene is listed for this step.

[Thiamine biosynthesis, archaea, AIR (+ NAD+) => TMP/TPP (module M00896, partly present)]
Step 1: Glycine + NAD+ => ADP-5-ethyl-4-methylthiazole-2-carboxylate. Reaction R12026. No gene is listed for this step.
Step 2: ADP-5-ethyl-4-methylthiazole-2-carboxylate => 2-(2-Carboxy-4-methylthiazol-5-yl)ethyl phosphate. Reaction R10711. No gene is listed for this step.
Step 3: New starting compound: Aminoimidazole ribotide => 4-Amino-2-methyl-5-(phosphooxymethyl)pyrimidine. Aminoimidazole ribotide + S-Adenosyl-L-methionine <=> 4-Amino-2-methyl-5-(phosphooxymethyl)pyrimidine + 5'-Deoxyadenosine + L-Methionine + Formate + CO (R03472, EC 4.1.99.17). Catalysed by phosphomethylpyrimidine synthase: HBZC1_03280.
Step 4: 4-Amino-2-methyl-5-(phosphooxymethyl)pyrimidine => 4-Amino-5-hydroxymethyl-2-methylpyrimidine diphosphate. Reaction R04509. No gene is listed for this step.
Step 5: 4-Amino-5-hydroxymethyl-2-methylpyrimidine diphosphate + 2-(2-Carboxy-4-methylthiazol-5-yl)ethyl phosphate => Thiamin monophosphate. 4-Amino-5-hydroxymethyl-2-methylpyrimidine diphosphate + 2-(2-Carboxy-4-methylthiazol-5-yl)ethyl phosphate <=> Thiamin monophosphate + Diphosphate + CO2 (R10712, EC 2.5.1.3). Catalysed by thiamine-phosphate pyrophosphorylase: HBZC1_06850.
Step 6: Thiamin monophosphate => Thiamin diphosphate. ATP + Thiamin monophosphate <=> ADP + Thiamin diphosphate (R00617, EC 2.7.4.16). Catalysed by thiamine-monophosphate kinase: HBZC1_11630.

[Further reactions]
1-Deoxy-D-xylulose 5-phosphate + Iminoglycine + Thiocarboxy-[sulfur-carrier protein] => 2-[(2R,5Z)-2-Carboxy-4-methylthiazol-5(2H)-ylidene]ethyl phosphate. 1-Deoxy-D-xylulose 5-phosphate + Iminoglycine + Thiocarboxy-[sulfur-carrier protein] <=> 2-[(2R,5Z)-2-Carboxy-4-methylthiazol-5(2H)-ylidene]ethyl phosphate + Sulfur-carrier protein + 2 H2O (R10247, EC 2.8.1.10). Catalysed by thiazole synthase: HBZC1_11150.
Demethylmenaquinol => Menaquinol. Demethylmenaquinol + S-Adenosyl-L-methionine <=> Menaquinol + S-Adenosyl-L-homocysteine (R09736, EC 2.1.1.163). Catalysed by demethylmenaquinone methyltransferase / 2-methoxy-6-polyprenyl-1,4-benzoquinol methylase: HBZC1_13680.
4-Hydroxybenzoate + all-trans-Polyprenyl diphosphate => 4-Hydroxy-3-polyprenylbenzoate. all-trans-Polyprenyl diphosphate + 4-Hydroxybenzoate <=> 4-Hydroxy-3-polyprenylbenzoate + Diphosphate (R05000, EC 2.5.1.39). Catalysed by 4-hydroxybenzoate polyprenyltransferase: HBZC1_11690.
4-Hydroxy-3-polyprenylbenzoate => 2-Polyprenylphenol. 2-Polyprenylphenol + CO2 <=> 4-Hydroxy-3-polyprenylbenzoate (R04985, EC 4.1.1.98). Catalysed by 4-hydroxy-3-polyprenylbenzoate decarboxylase: HBZC1_08190; flavin prenyltransferase: HBZC1_13740.
2-Methoxy-6-all-trans-polyprenyl-1,4-benzoquinol => 5-Methoxy-2-methyl-3-(all-trans-polyprenyl)benzene-1,4-diol. S-Adenosyl-L-methionine + 2-Methoxy-6-all-trans-polyprenyl-1,4-benzoquinol <=> S-Adenosyl-L-homocysteine + 5-Methoxy-2-methyl-3-(all-trans-polyprenyl)benzene-1,4-diol (R09737, EC 2.1.1.201). Catalysed by demethylmenaquinone methyltransferase / 2-methoxy-6-polyprenyl-1,4-benzoquinol methylase: HBZC1_13680.
Coproporphyrin III => Fe-coproporphyrin III. Fe-coproporphyrin III + 2 H+ <=> Coproporphyrin III + Fe2+ (R11329, EC 4.99.1.9). Catalysed by protoporphyrin/coproporphyrin ferrochelatase: HBZC1_12970.
6-(Hydroxymethyl)-7,8-dihydropterin => Dihydropteroate. 6-(Hydroxymethyl)-7,8-dihydropterin + 4-Aminobenzoate <=> Dihydropteroate + H2O (R03066, EC 2.5.1.15). Catalysed by dihydropteroate synthase: HBZC1_13810.
6-Hydroxymethyl-7,8-dihydropterin diphosphate => Dihydropteroate. 6-Hydroxymethyl-7,8-dihydropterin diphosphate + 4-Aminobenzoate <=> Diphosphate + Dihydropteroate (R03067, EC 2.5.1.15). Catalysed by dihydropteroate synthase: HBZC1_13810.
Dihydropteroate => Dihydrofolate. ATP + Dihydropteroate + L-Glutamate <=> ADP + Orthophosphate + Dihydrofolate (R02237, EC 6.3.2.12, 6.3.2.17). Catalysed by dihydrofolate synthase / folylpolyglutamate synthase: HBZC1_04690.
D-Glucose 1-phosphate => UDP-glucose. UTP + D-Glucose 1-phosphate <=> Diphosphate + UDP-glucose (R00289, EC 2.7.7.9). Catalysed by UTP--glucose-1-phosphate uridylyltransferase: HBZC1_05170.
L-Gulonate => L-Gulono-1,4-lactone. L-Gulono-1,4-lactone + H2O <=> L-Gulonate (R02933, EC 3.1.1.17). Catalysed by gluconolactonase: HBZC1_16860.
O-Phospho-4-hydroxy-L-threonine => 2-Amino-3-oxo-4-phosphonooxybutyrate. O-Phospho-4-hydroxy-L-threonine + NAD+ <=> 2-Amino-3-oxo-4-phosphonooxybutyrate + NADH + H+ (R05681, EC 1.1.1.262). Catalysed by 4-hydroxythreonine-4-phosphate dehydrogenase: HBZC1_06630.
2-Amino-3-oxo-4-phosphonooxybutyrate => 3-Amino-2-oxopropyl phosphate. 2-Amino-3-oxo-4-phosphonooxybutyrate <=> 3-Amino-2-oxopropyl phosphate + CO2 (R07406, EC 1.1.1.262). Catalysed by 4-hydroxythreonine-4-phosphate dehydrogenase: HBZC1_06630.
3-Amino-2-oxopropyl phosphate => Pyridoxine phosphate. 3-Amino-2-oxopropyl phosphate + 1-Deoxy-D-xylulose 5-phosphate <=> Pyridoxine phosphate + Orthophosphate + 2 H2O (R05838, EC 2.6.99.2). Catalysed by pyridoxine 5-phosphate synthase: HBZC1_06620.
6-Amino-6-deoxyfutalosine => Futalosine. 6-Amino-6-deoxyfutalosine + H2O <=> Futalosine + Ammonia (R10695, EC 3.5.4.40). Catalysed by aminodeoxyfutalosine deaminase: HBZC1_02140.
8-Amino-7-(carboxyamino)nonanoate => Dethiobiotin. 8-Amino-7-(carboxyamino)nonanoate + ATP <=> Dethiobiotin + ADP + Orthophosphate (R12934, EC 6.3.3.3). Catalysed by dethiobiotin synthetase: HBZC1_05250.
GTP => 7,8-Dihydroneopterin 3'-triphosphate. GTP + H2O <=> 7,8-Dihydroneopterin 3'-triphosphate + Formate (R00424, EC 3.5.4.16). Catalysed by GTP cyclohydrolase IA: HBZC1_03110; GTP cyclohydrolase I: HBZC1_02360.
7,8-Dihydroneopterin 3'-triphosphate => 6-Pyruvoyltetrahydropterin. 7,8-Dihydroneopterin 3'-triphosphate <=> 6-Pyruvoyltetrahydropterin + Triphosphate (R04286, EC 4.2.3.12). Catalysed by 6-pyruvoyltetrahydropterin/6-carboxytetrahydropterin synthase: HBZC1_05340.
4-Methyl-5-(2-phosphooxyethyl)thiazole + 4-Amino-5-hydroxymethyl-2-methylpyrimidine diphosphate => Thiamin monophosphate. 4-Amino-5-hydroxymethyl-2-methylpyrimidine diphosphate + 4-Methyl-5-(2-phosphooxyethyl)thiazole <=> Diphosphate + Thiamin monophosphate (R03223, EC 2.5.1.3). Catalysed by thiamine-phosphate pyrophosphorylase: HBZC1_06850.
NAD+ => NADP+. ATP + NAD+ <=> ADP + NADP+ (R00104, EC 2.7.1.23). Catalysed by NAD+ kinase: HBZC1_11840.
Tetrahydrofolate <=> THF-L-glutamate. ATP + Tetrahydrofolate + L-Glutamate <=> ADP + Orthophosphate + THF-L-glutamate (R00942, EC 6.3.2.17). Catalysed by dihydrofolate synthase / folylpolyglutamate synthase: HBZC1_04690.
L-Methionine => S-Adenosyl-L-methionine. Orthophosphate + Diphosphate + S-Adenosyl-L-methionine <=> ATP + L-Methionine + H2O (R00177, EC 2.5.1.6). Catalysed by S-adenosylmethionine synthetase: HBZC1_04190.
L-Cysteine => [Enzyme]-S-sulfanylcysteine. [Enzyme]-cysteine + L-Cysteine <=> [Enzyme]-S-sulfanylcysteine + L-Alanine (R07460, EC 2.8.1.7). Catalysed by cysteine desulfurase: HBZC1_06560.
THF-polyglutamate <=> THF-polyglutamate. ATP + THF-polyglutamate(n) + L-Glutamate <=> ADP + Orthophosphate + THF-polyglutamate(n+1) (R04241, EC 6.3.2.17). Catalysed by dihydrofolate synthase / folylpolyglutamate synthase: HBZC1_04690.

[Other genes on the map]
HBZC1_05710: 2-amino-4-hydroxy-6-hydroxymethyldihydropteridinepyrophosphokinase [K00950; EC 2.7.6.3]

[Modules complete in this genome]
Adenine ribonucleotide biosynthesis, IMP => ADP,ATP (M00049)
Pyrimidine ribonucleotide biosynthesis, UMP => UDP/UTP,CDP/CTP (M00052)
Coenzyme A biosynthesis, pantothenate => CoA (M00120)
Heme biosynthesis, plants and bacteria, glutamate => heme (M00121)
Biotin biosynthesis, pimeloyl-ACP/CoA => biotin (M00123)
Molybdenum cofactor biosynthesis, GTP => molybdenum cofactor (M00880)
Menaquinone biosynthesis, modified futalosine pathway (M00931)
